A KEGG organism pathway
Organism: Marinomonas primoryensis (Prokaryotes > Bacteria > other Gammaproteobacteria > Marinomonas) (part 8 of 9)
The steps and any description are KEGG's general ones. This genome's genes are matched to them by orthology.

Further reactions
UMP <=> Uracil. UMP + Diphosphate <=> Uracil + 5-Phospho-alpha-D-ribose 1-diphosphate (R00966, EC 2.4.2.9). Catalysed by uracil phosphoribosyltransferase: upp (MP3633_0823); pyrimidine operon attenuation protein / uracil phosphoribosyltransferase: MP3633_3434.
UMP <=> Uridine. UTP + Uridine <=> UDP + UMP (R00967). Catalysed by uridine kinase: MP3633_0428.
UMP <=> Uridine. GTP + Uridine <=> GDP + UMP (R00968, EC 2.7.1.48). Catalysed by uridine kinase: MP3633_0428.
UMP <=> Uridine. ITP + Uridine <=> IDP + UMP (R00970). Catalysed by uridine kinase: MP3633_0428.
UMP <=> Uridine. dGTP + Uridine <=> dGDP + UMP (R01880). Catalysed by uridine kinase: MP3633_0428.
UMP <=> Uridine. dTTP + Uridine <=> dTDP + UMP (R02097). Catalysed by uridine kinase: MP3633_0428.
UMP <=> Uridine. dCTP + Uridine <=> dCDP + UMP (R02327). Catalysed by uridine kinase: MP3633_0428.
UMP <=> Uridine. dUTP + Uridine <=> dUDP + UMP (R02332). Catalysed by uridine kinase: MP3633_0428.
UMP <=> Uracil. UMP + H2O <=> Uracil + D-Ribose 5-phosphate (R12955, EC 3.2.2.10). Catalysed by pyrimidine/purine-5'-nucleotide nucleosidase: MP3633_3096.
Riboflavin <=> FMN. FMN + H2O <=> Riboflavin + Orthophosphate (R00548, EC 3.1.3.102). Catalysed by FMN hydrolase / 5-amino-6-(5-phospho-D-ribitylamino)uracil phosphatase: MP3633_2950.
Thiamin diphosphate <=> Thiamin monophosphate. Thiamin diphosphate + H2O <=> Thiamin monophosphate + Orthophosphate (R00615, EC 3.6.1.-). Catalysed by ribosome biogenesis GTPase / thiamine phosphate phosphatase: MP3633_1539, MP3633_2556.
Thiamin diphosphate <=> Thiamin triphosphate. Thiamin diphosphate + ADP <=> Thiamin triphosphate + AMP (R11319, EC 2.7.4.3). Catalysed by adenylate kinase: MP3633_2790.
Inositol 1-phosphate <=> myo-Inositol. Inositol 1-phosphate + H2O <=> myo-Inositol + Orthophosphate (R01185, EC 3.1.3.25). Catalysed by myo-inositol-1(or 4)-monophosphatase: MP3633_0142, MP3633_0164, suhB1, suhB2.
myo-Inositol <=> 2,4,6/3,5-Pentahydroxycyclohexanone. myo-Inositol + NAD+ <=> 2,4,6/3,5-Pentahydroxycyclohexanone + NADH + H+ (R01183, EC 1.1.1.18). Catalysed by myo-inositol 2-dehydrogenase / D-chiro-inositol 1-dehydrogenase: MP3633_2447.
2,4,6/3,5-Pentahydroxycyclohexanone <=> 3D-3,5/4-Trihydroxycyclohexane-1,2-dione. 2,4,6/3,5-Pentahydroxycyclohexanone <=> 3D-3,5/4-Trihydroxycyclohexane-1,2-dione + H2O (R02782, EC 4.2.1.44). Catalysed by inosose dehydratase: iolE (MP3633_2450).
3D-3,5/4-Trihydroxycyclohexane-1,2-dione <=> 5-Deoxy-D-glucuronate. 3D-3,5/4-Trihydroxycyclohexane-1,2-dione + H2O <=> 5-Deoxy-D-glucuronate (R08603, EC 3.7.1.22). Catalysed by 3D-(3,5/4)-trihydroxycyclohexane-1,2-dione acylhydrolase (decyclizing): iolD (MP3633_2451).
5-Deoxy-D-glucuronate <=> 2-Deoxy-5-keto-D-gluconic acid (R08503, EC 5.3.1.30). Catalysed by 5-deoxy-glucuronate isomerase: iolB (MP3633_2448).
Menaquinone <=> Menaquinol. Menaquinone + H+ + NADH <=> Menaquinol + NAD+ (R02964, EC 1.6.5.2). Catalysed by NAD(P)H dehydrogenase (quinone): MP3633_3057; NAD(P)H dehydrogenase (quinone): MP3633_2097; NAD(P)H dehydrogenase (quinone): MP3633_0020.
3,4-Dihydroxybenzoate <=> 4-Carboxy-2-hydroxymuconate semialdehyde. 3,4-Dihydroxybenzoate + Oxygen <=> 4-Carboxy-2-hydroxymuconate semialdehyde (R01632, EC 1.13.11.8). Catalysed by protocatechuate 4,5-dioxygenase, alpha chain: MP3633_0340, MP3633_0451; protocatechuate 4,5-dioxygenase, beta chain: MP3633_0341, MP3633_0452, MP3633_3158.
4-Hydroxybenzoate <=> 3,4-Dihydroxybenzoate. 4-Hydroxybenzoate + Oxygen + NADPH + H+ <=> 3,4-Dihydroxybenzoate + NADP+ + H2O (R01298, EC 1.14.13.2). Catalysed by p-hydroxybenzoate 3-monooxygenase: pobA (MP3633_3327).
2-Polyprenyl-6-methoxy-1,4-benzoquinone <=> 2-Polyprenyl-3-methyl-6-methoxy-1,4-benzoquinone. 2-Polyprenyl-6-methoxy-1,4-benzoquinone + S-Adenosyl-L-methionine <=> 2-Polyprenyl-3-methyl-6-methoxy-1,4-benzoquinone + S-Adenosyl-L-homocysteine (R08774). Catalysed by demethylmenaquinone methyltransferase / 2-methoxy-6-polyprenyl-1,4-benzoquinol methylase: MP3633_3279.
2-Polyprenyl-3-methyl-6-methoxy-1,4-benzoquinone <=> 2-Polyprenyl-3-methyl-5-hydroxy-6-methoxy-1,4-benzoquinone. 2-Polyprenyl-3-methyl-6-methoxy-1,4-benzoquinone + Reduced acceptor + Oxygen <=> 2-Polyprenyl-3-methyl-5-hydroxy-6-methoxy-1,4-benzoquinone + Acceptor + H2O (R08775, EC 1.14.13.-). Catalysed by 3-demethoxyubiquinol 3-hydroxylase: MP3633_1237.
Links Ubiquinol and Ubiquinone. 2 Ubiquinol + Oxygen + 4 H+ <=> 2 Ubiquinone + 2 H2O + 4 H+ (R11325, EC 7.1.1.7). Catalysed by cytochrome bd ubiquinol oxidase subunit I: MP3633_2538, cydA (MP3633_3555); cytochrome bd ubiquinol oxidase subunit II: MP3633_2537, cydB (MP3633_3556).
Links Ubiquinol and Ubiquinone. 2 Ubiquinol + Oxygen + 8 H+ <=> 2 Ubiquinone + 2 H2O + 8 H+ (R11335, EC 7.1.1.3). Catalysed by cytochrome o ubiquinol oxidase subunit II: cyoA (MP3633_0083); cytochrome o ubiquinol oxidase subunit I: cyoB (MP3633_0084).
Carboxynorspermidine <=> Norspermidine. Carboxynorspermidine <=> Norspermidine + CO2 (R09082, EC 4.1.1.96). Catalysed by carboxynorspermidine decarboxylase: MP3633_2670.
meso-2,6-Diaminoheptanedioate <=> UDP-N-acetylmuramoyl-L-alanyl-gamma-D-glutamyl-meso-2,6-diaminopimelate. ATP + UDP-N-acetylmuramoyl-L-alanyl-D-glutamate + meso-2,6-Diaminoheptanedioate <=> ADP + Orthophosphate + UDP-N-acetylmuramoyl-L-alanyl-gamma-D-glutamyl-meso-2,6-diaminopimelate (R02788, EC 6.3.2.13). Catalysed by UDP-N-acetylmuramoyl-L-alanyl-D-glutamate--2,6-diaminopimelate ligase: murE (MP3633_1559).
UDP-N-acetylmuramoyl-L-alanyl-gamma-D-glutamyl-meso-2,6-diaminopimelate <=> UDP-N-acetylmuramoyl-L-alanyl-D-glutamyl-6-carboxy-L-lysyl-D-alanyl-D-alanine. ATP + UDP-N-acetylmuramoyl-L-alanyl-gamma-D-glutamyl-meso-2,6-diaminopimelate + D-Alanyl-D-alanine <=> ADP + Orthophosphate + UDP-N-acetylmuramoyl-L-alanyl-D-glutamyl-6-carboxy-L-lysyl-D-alanyl-D-alanine (R04617, EC 6.3.2.10). Catalysed by UDP-N-acetylmuramoyl-tripeptide--D-alanyl-D-alanine ligase: murF (MP3633_1560).
UDP-N-acetylmuramoyl-L-alanyl-D-glutamyl-6-carboxy-L-lysyl-D-alanyl-D-alanine <=> Undecaprenyl-diphospho-N-acetylmuramoyl-L-alanyl-D-glutamyl-meso-2,6-diaminopimeloyl-D-alanyl-D-alanine. UDP-N-acetylmuramoyl-L-alanyl-D-glutamyl-6-carboxy-L-lysyl-D-alanyl-D-alanine + di-trans,poly-cis-Undecaprenyl phosphate <=> UMP + Undecaprenyl-diphospho-N-acetylmuramoyl-L-alanyl-D-glutamyl-meso-2,6-diaminopimeloyl-D-alanyl-D-alanine (R05630, EC 2.7.8.13). Catalysed by phospho-N-acetylmuramoyl-pentapeptide-transferase: murX (MP3633_1561).
Undecaprenyl-diphospho-N-acetylmuramoyl-L-alanyl-D-glutamyl-meso-2,6-diaminopimeloyl-D-alanyl-D-alanine <=> Undecaprenyl-diphospho-N-acetylmuramoyl-(N-acetylglucosamine)-L-alanyl-D-glutamyl-meso-2,6-diaminopimeloyl-D-alanyl-D-alanine. Undecaprenyl-diphospho-N-acetylmuramoyl-L-alanyl-D-glutamyl-meso-2,6-diaminopimeloyl-D-alanyl-D-alanine + UDP-N-acetyl-alpha-D-glucosamine <=> Undecaprenyl-diphospho-N-acetylmuramoyl-(N-acetylglucosamine)-L-alanyl-D-glutamyl-meso-2,6-diaminopimeloyl-D-alanyl-D-alanine + UDP (R05032, EC 2.4.1.227). Catalysed by UDP-N-acetylglucosamine--N-acetylmuramyl-(pentapeptide) pyrophosphoryl-undecaprenol N-acetylglucosamine transferase: murG (MP3633_1564).
UDP-glucose <=> D-Glucose 1-phosphate. UDP-glucose + H2O <=> UMP + D-Glucose 1-phosphate (R00287, EC 3.6.1.9). Catalysed by nucleoside triphosphate diphosphatase: MP3633_2792.
Sucrose <=> D-Glucose + D-Fructose. Sucrose + H2O <=> D-Fructose + D-Glucose (R00801, EC 3.2.1.20). Catalysed by alpha-glucosidase: MP3633_1425, MP3633_1865, MP3633_3691.
Sucrose <=> D-Glucose 1-phosphate. Sucrose + Orthophosphate <=> D-Fructose + D-Glucose 1-phosphate (R00803, EC 2.4.1.7). Catalysed by sucrose phosphorylase: MP3633_2308.
Sucrose <=> D-Fructose. Sucrose + Amylose <=> D-Fructose + Amylose (R01823, EC 2.4.1.4). Catalysed by amylosucrase: MP3633_0223.
Cellobiose <=> D-Glucose. Cellobiose + H2O <=> 2 D-Glucose (R00306, EC 3.2.1.21). Catalysed by beta-glucosidase: MP3633_3649.
Cellodextrin <=> Cellobiose. Cellodextrin + (n-2) H2O <=> (n-2) D-Glucose + Cellobiose (R02887, EC 3.2.1.21). Catalysed by beta-glucosidase: MP3633_3649.
beta-D-Glucoside <=> D-Glucose. beta-D-Glucoside + H2O <=> D-Glucose + ROH (R03527, EC 3.2.1.21). Catalysed by beta-glucosidase: MP3633_3649.
L-Arabinonate <=> 2-Dehydro-3-deoxy-L-arabinonate. L-Arabinonate <=> 2-Dehydro-3-deoxy-L-arabinonate + H2O (R02522, EC 4.2.1.25). Catalysed by L-arabonate dehydrase: MP3633_3504.
(Indol-3-yl)acetamide <=> Indole-3-acetate. (Indol-3-yl)acetamide + H2O <=> Indole-3-acetate + Ammonia (R03096, EC 3.5.1.4). Catalysed by amidase: MP3633_0325.
4-Hydroxybenzoyl-CoA <=> 4-Hydroxybenzoate. 4-Hydroxybenzoyl-CoA + H2O <=> 4-Hydroxybenzoate + CoA (R01301, EC 3.1.2.23). Catalysed by 4-hydroxybenzoyl-CoA thioesterase: MP3633_1211.
Phenylacetyl-CoA <=> Phenylacetic acid. Phenylacetyl-CoA + H2O <=> Phenylacetic acid + CoA (R09840, EC 3.1.2.-). Catalysed by acyl-CoA thioesterase: paaI (MP3633_1158).
3-Hydroxyanthranilate <=> Cinnavalininate. 2 3-Hydroxyanthranilate + 4 Oxygen <=> Cinnavalininate + 2 Superoxide + 2 Hydrogen peroxide + 2 H+ (R02670, EC 1.11.1.21). Catalysed by catalase-peroxidase: MP3633_2460.
Nicotinate D-ribonucleotide <=> Deamino-NAD+. Deamino-NAD+ + H2O <=> AMP + Nicotinate D-ribonucleotide (R03004, EC 3.6.1.22, 3.6.1.9). Catalysed by NAD+ diphosphatase: MP3633_3093; nucleoside triphosphate diphosphatase: MP3633_2792.
Nicotinate D-ribonucleotide <=> Nicotinate D-ribonucleoside. Nicotinate D-ribonucleotide + H2O <=> Nicotinate D-ribonucleoside + Orthophosphate (R03346, EC 3.1.3.5). Catalysed by 5'/3'-nucleotidase: MP3633_2741; 5'-nucleotidase / UDP-sugar diphosphatase: MP3633_0532, ushA.
NAD+ <=> NADP+. ATP + NAD+ <=> ADP + NADP+ (R00104, EC 2.7.1.23). Catalysed by NAD+ kinase: ppnK (MP3633_1943).
NAD+ <=> NADP+. NADPH + NAD+ <=> NADP+ + NADH (R00112, EC 1.6.1.1). Catalysed by NAD(P) transhydrogenase: MP3633_2353.
dGDP <=> dGTP. dGTP + Pyruvate <=> dGDP + Phosphoenolpyruvate (R01858, EC 2.7.1.40). Catalysed by pyruvate kinase: MP3633_2940.
dGDP <=> dGMP. ATP + dGMP <=> ADP + dGDP (R02090, EC 2.7.4.8). Catalysed by guanylate kinase: MP3633_3729.
dCDP <=> dCMP. ATP + dCMP <=> ADP + dCDP (R01665, EC 2.7.4.25). Catalysed by CMP/dCMP kinase: MP3633_1351.
Links Enzyme N6-(lipoyl)lysine + 4-Methyl-2-oxopentanoate and [Dihydrolipoyllysine-residue (2-methylpropanoyl)transferase] S-(3-methylbutanoyl)dihydrolipoyllysine. 4-Methyl-2-oxopentanoate + Enzyme N6-(lipoyl)lysine <=> [Dihydrolipoyllysine-residue (2-methylpropanoyl)transferase] S-(3-methylbutanoyl)dihydrolipoyllysine + CO2 (R01702, EC 1.2.4.4). Catalysed by 2-oxoisovalerate dehydrogenase E1 component: MP3633_1132.
2-(alpha-D-Mannosyl)-3-phosphoglycerate <=> 2-O-(alpha-D-Mannosyl)-D-glycerate. 2-(alpha-D-Mannosyl)-3-phosphoglycerate + H2O <=> 2-O-(alpha-D-Mannosyl)-D-glycerate + Orthophosphate (R05790, EC 3.1.3.70). Catalysed by mannosyl-3-phosphoglycerate phosphatase: MP3633_2306.
L-Alanine <=> D-Alanine (R00401, EC 5.1.1.1). Catalysed by alanine racemase: MP3633_2996.
L-Citrulline <=> L-Arginine. L-Arginine + H2O <=> L-Citrulline + Ammonia (R00552, EC 3.5.3.6). Catalysed by arginine deiminase: MP3633_1086.
4-Guanidinobutanamide <=> 4-Guanidinobutanoate. 4-Guanidinobutanamide + H2O <=> 4-Guanidinobutanoate + Ammonia (R03180, EC 3.5.1.4). Catalysed by amidase: MP3633_0325.
L-Arginine <=> D-Arginine (R00567, EC 5.1.1.10). Catalysed by amino-acid racemase: MP3633_2838.
4-Guanidinobutanal <=> 4-Guanidinobutanoate. 4-Guanidinobutanal + NAD+ + H2O <=> 4-Guanidinobutanoate + NADH + H+ (R03177, EC 1.2.1.54). Catalysed by 4-guanidinobutyraldehyde dehydrogenase / NAD-dependent aldehyde dehydrogenase: MP3633_0006.
Indole <=> L-Tryptophan. L-Serine + Indole <=> L-Tryptophan + H2O (R00674, EC 4.2.1.20). Catalysed by tryptophan synthase alpha chain: trpA1, trpA2; tryptophan synthase beta chain: trpB1, trpB2.
3-Dehydroshikimate <=> Shikimate. Shikimate + NAD+ <=> 3-Dehydroshikimate + NADH + H+ (R06847, EC 1.1.1.24). Catalysed by quinate/shikimate dehydrogenase (NAD+): MP3633_0460.
Pyridoxal phosphate <=> Pyridoxamine phosphate. Pyridoxamine phosphate + H2O + Oxygen <=> Pyridoxal phosphate + Ammonia + Hydrogen peroxide (R00277, EC 1.4.3.5). Catalysed by pyridoxamine 5'-phosphate oxidase: MP3633_1236.
D-Glucono-1,5-lactone <=> D-Glucose. D-Glucose + Ubiquinone <=> D-Glucono-1,5-lactone + Ubiquinol (R06620, EC 1.1.5.2). Catalysed by quinoprotein glucose dehydrogenase: MP3633_0679.
D-Gluconic acid <=> 6-Phospho-D-gluconate. ATP + D-Gluconic acid <=> ADP + 6-Phospho-D-gluconate (R01737, EC 2.7.1.12). Catalysed by gluconokinase: MP3633_3346.
O-Phospho-L-serine <=> L-Cysteine. O-Phospho-L-serine + Hydrogen sulfide <=> L-Cysteine + Orthophosphate (R07274, EC 2.5.1.47). Catalysed by cysteine synthase: MP3633_1720.
Thymine <=> Thymidine. Thymidine + Orthophosphate <=> Thymine + 2-Deoxy-D-ribose 1-phosphate (R01570, EC 2.4.2.2). Catalysed by purine/pyrimidine-nucleoside phosphorylase: MP3633_2372.
Thymidine <=> dTMP. ATP + Thymidine <=> ADP + dTMP (R01567, EC 2.7.1.21). Catalysed by thymidine kinase: MP3633_1318.
dTTP <=> dTMP. dTTP + H2O <=> dTMP + Diphosphate (R11323, EC 3.6.1.9, 3.6.1.-). Catalysed by nucleoside triphosphate diphosphatase: MP3633_2792; nucleoside triphosphate pyrophosphatase: maf.
dTMP <=> Thymine. dTMP + H2O <=> Thymine + 2-Deoxy-D-ribose 1-phosphate (R12956, EC 3.2.2.10). Catalysed by pyrimidine/purine-5'-nucleotide nucleosidase: MP3633_3096.
Thymidine <=> dTMP. dTMP + H2O <=> Thymidine + Orthophosphate (R01569, EC 3.1.3.5, 3.1.3.-). Catalysed by 5'/3'-nucleotidase: MP3633_2741; pyrimidine 5'-nucleotidase: MP3633_2026; 5'-nucleotidase / UDP-sugar diphosphatase: MP3633_0532, ushA.
7,8-Diaminononanoate <=> 8-Amino-7-(carboxyamino)nonanoate. 7,8-Diaminononanoate + CO2 <=> 8-Amino-7-(carboxyamino)nonanoate (R12933, EC 6.3.3.3). Catalysed by dethiobiotin synthetase: bioD.
3-Hydroxypimeloyl-CoA <=> 3-Oxopimeloyl-CoA. 3-Hydroxypimeloyl-CoA + NAD+ <=> 3-Oxopimeloyl-CoA + NADH + H+ (R05305, EC 1.1.1.35). Catalysed by 3-hydroxyacyl-CoA dehydrogenase / enoyl-CoA hydratase / 3-hydroxybutyryl-CoA epimerase / enoyl-CoA isomerase: MP3633_2468.
3-Oxopimeloyl-CoA <=> Glutaryl-CoA. 3-Oxopimeloyl-CoA + CoA <=> Glutaryl-CoA + Acetyl-CoA (R05586, EC 2.3.1.16). Catalysed by acetyl-CoA acyltransferase: MP3633_1205, fadA.
Biotin <=> Biotinyl-5'-AMP. ATP + Biotin <=> Diphosphate + Biotinyl-5'-AMP (R01074, EC 6.3.4.15). Catalysed by BirA family transcriptional regulator, biotin operon repressor / biotin---[acetyl-CoA-carboxylase] ligase: birA (MP3633_3645).
Biotinyl-5'-AMP <=> Holo-[carboxylase]. Biotinyl-5'-AMP + Apo-[carboxylase] <=> AMP + Holo-[carboxylase] (R05145, EC 6.3.4.15). Catalysed by BirA family transcriptional regulator, biotin operon repressor / biotin---[acetyl-CoA-carboxylase] ligase: birA.
Allantoate <=> (S)-Ureidoglycine. Allantoate + H2O <=> (S)-Ureidoglycine + Ammonia + CO2 (R02423, EC 3.5.3.9). Catalysed by allantoate deiminase: MP3633_0329.
Urea <=> HCO3-. Urea + 2 H2O <=> HCO3- + 2 Ammonia (R13420, EC 3.5.1.5). Catalysed by urease subunit alpha: ureC (MP3633_0659); urease subunit beta: ureB (MP3633_0658); urease subunit gamma: ureA (MP3633_0657).
HCO3- <=> CO2. HCO3- + H+ <=> CO2 + H2O (R10092, EC 4.2.1.1). Catalysed by carbonic anhydrase: MP3633_2319, MP3633_3129.
(S)-Ureidoglycine <=> Glycine. (S)-Ureidoglycine + Glyoxylate <=> Glycine + Oxalureate (R10908, EC 2.6.1.112). Catalysed by (S)-ureidoglycine---glyoxylate transaminase: MP3633_0328.
Maltose <=> D-Glucose. Maltose + H2O <=> 2 D-Glucose (R00028, EC 3.2.1.20). Catalysed by alpha-glucosidase: MP3633_1425, MP3633_1865, MP3633_3691.
S-Adenosyl-L-homocysteine <=> S-Inosyl-L-homocysteine. S-Adenosyl-L-homocysteine + H2O <=> S-Inosyl-L-homocysteine + Ammonia (R00193, EC 3.5.4.28). Catalysed by 5-methylthioadenosine/S-adenosylhomocysteine deaminase: MP3633_0590.
4a-Hydroxytetrahydrobiopterin <=> Dihydrobiopterin. 4a-Hydroxytetrahydrobiopterin <=> Dihydrobiopterin + H2O (R04734, EC 4.2.1.96). Catalysed by 4a-hydroxytetrahydrobiopterin dehydratase: MP3633_0304.
Tetrahydrobiopterin <=> 7,8-Dihydrobiopterin. Tetrahydrobiopterin + NADP+ <=> 7,8-Dihydrobiopterin + NADPH + H+ (R11765, EC 1.5.1.3). Catalysed by dihydrofolate reductase: MP3633_3011.
O-Acetyl-L-serine <=> S-Sulfo-L-cysteine. O-Acetyl-L-serine + Thiosulfate <=> S-Sulfo-L-cysteine + Acetate (R03132, EC 2.5.1.144). Catalysed by S-sulfo-L-cysteine synthase (O-acetyl-L-serine-dependent): MP3633_2795.
Naringenin <=> Naringenin 7-O-beta-D-glucoside. Naringenin 7-O-beta-D-glucoside + H2O <=> Naringenin + beta-D-Glucose (R13081, EC 3.2.1.21). Catalysed by beta-glucosidase: MP3633_3649.
Ectoine <=> 5-Hydroxyectoine. Ectoine + 2-Oxoglutarate + Oxygen <=> 5-Hydroxyectoine + Succinate + CO2 (R08050, EC 1.14.11.55). Catalysed by ectoine hydroxylase: ectD (MP3633_2842).
(S)-4-Hydroxymandelonitrile <=> Dhurrin. Dhurrin + H2O <=> (S)-4-Hydroxymandelonitrile + beta-D-Glucose (R10035, EC 3.2.1.21). Catalysed by beta-glucosidase: MP3633_3649.
Reduced FMN <=> Dimethylbenzimidazole. Reduced FMN + Oxygen <=> Dimethylbenzimidazole + D-Erythrose 4-phosphate + H2O (R09083, EC 1.13.11.79). Catalysed by 5,6-dimethylbenzimidazole synthase: bluB (MP3633_2603).
2-Hydroxy-5-carboxymethylmuconate semialdehyde <=> 5-Carboxymethyl-2-hydroxymuconate. 2-Hydroxy-5-carboxymethylmuconate semialdehyde + NADP+ + H2O <=> 5-Carboxymethyl-2-hydroxymuconate + NADPH + H+ (R04419, EC 1.1.1.312). Catalysed by 2-hydroxy-4-carboxymuconate semialdehyde hemiacetal dehydrogenase: MP3633_0458.
2-Hydroxyhepta-2,4-dienedioate <=> 2,4-Dihydroxyhept-2-enedioate. 2-Hydroxyhepta-2,4-dienedioate + H2O <=> 2,4-Dihydroxyhept-2-enedioate (R06897, EC 4.2.1.-). Catalysed by 2-oxo-hept-3-ene-1,7-dioate hydratase: hpcG (MP3633_3051).
2-Oxohept-3-enedioate <=> 2,4-Dihydroxyhept-2-enedioate. 2-Oxohept-3-enedioate + H2O <=> 2,4-Dihydroxyhept-2-enedioate (R04132, EC 4.2.1.-). Catalysed by 2-oxo-hept-3-ene-1,7-dioate hydratase: hpcG.
Formaldehyde <=> Formate. Formaldehyde + NAD+ + H2O <=> Formate + NADH + H+ (R00604, EC 1.2.1.46). Catalysed by glutathione-independent formaldehyde dehydrogenase: MP3633_1176.
S-(Hydroxymethyl)glutathione <=> S-Formylglutathione. S-(Hydroxymethyl)glutathione + NAD+ <=> S-Formylglutathione + NADH + H+ (R06983, EC 1.1.1.284). Catalysed by S-(hydroxymethyl)glutathione dehydrogenase / alcohol dehydrogenase: MP3633_0573.
S-Formylglutathione <=> Formate. S-Formylglutathione + H2O <=> Formate + Glutathione (R00527, EC 3.1.2.12). Catalysed by S-formylglutathione hydrolase: MP3633_0574.
Molybdoenzyme molybdenum cofactor <=> Guanylyl molybdenum cofactor. Molybdoenzyme molybdenum cofactor + GTP <=> Guanylyl molybdenum cofactor + Diphosphate (R11581, EC 2.7.7.77). Catalysed by molybdenum cofactor guanylyltransferase: MP3633_1396.
5-Oxoproline <=> L-Glutamate. ATP + 5-Oxoproline + 2 H2O <=> ADP + Orthophosphate + L-Glutamate (R00251, EC 3.5.2.9). Catalysed by 5-oxoprolinase (ATP-hydrolysing) subunit A: MP3633_0245.
Propanoate <=> Propanoyl-CoA. ATP + Propanoate + CoA <=> AMP + Diphosphate + Propanoyl-CoA (R00925, EC 6.2.1.1). Catalysed by acetyl-CoA synthetase: MP3633_1223.
Propanoate <=> Propanoyl-CoA. Acetyl-CoA + Propanoate <=> Acetate + Propanoyl-CoA (R00928, EC 2.8.3.1). Catalysed by propionate CoA-transferase: MP3633_1204.
Propanoate <=> Propanoyl phosphate. ATP + Propanoate <=> ADP + Propanoyl phosphate (R01353, EC 2.7.2.1). Catalysed by acetate kinase: MP3633_2065.
D-Tagatose 1,6-bisphosphate <=> D-Glyceraldehyde 3-phosphate. D-Tagatose 1,6-bisphosphate <=> Glycerone phosphate + D-Glyceraldehyde 3-phosphate (R01069, EC 4.1.2.40). Catalysed by tagatose 1,6-diphosphate aldolase: MP3633_1820.
myo-Inositol 4-phosphate <=> myo-Inositol. myo-Inositol 4-phosphate + H2O <=> myo-Inositol + Orthophosphate (R01186, EC 3.1.3.25). Catalysed by myo-inositol-1(or 4)-monophosphatase: MP3633_0142, MP3633_0164, suhB1, suhB2.
Agmatine <=> N-Carbamoylputrescine. Agmatine + H2O <=> N-Carbamoylputrescine + Ammonia (R01416, EC 3.5.3.12). Catalysed by agmatine deiminase: MP3633_0008, MP3633_2555.
N-Carbamoylputrescine <=> Putrescine. N-Carbamoylputrescine + H2O <=> Putrescine + CO2 + Ammonia (R01152, EC 3.5.1.53). Catalysed by N-carbamoylputrescine amidase: MP3633_0007, aguB (MP3633_1368).
4-Aminobutyraldehyde <=> 4-Aminobutanoate. 4-Aminobutyraldehyde + NAD+ + H2O <=> 4-Aminobutanoate + NADH + H+ (R02549, EC 1.2.1.-). Catalysed by 4-guanidinobutyraldehyde dehydrogenase / NAD-dependent aldehyde dehydrogenase: MP3633_0006.
Carboxyspermidine <=> Spermidine. Carboxyspermidine <=> Spermidine + CO2 (R09081, EC 4.1.1.96). Catalysed by carboxynorspermidine decarboxylase: MP3633_2670.
3,4-Dihydroxymandelaldehyde <=> 3,4-Dihydroxyphenylethyleneglycol. 3,4-Dihydroxyphenylethyleneglycol + NAD+ <=> 3,4-Dihydroxymandelaldehyde + NADH + H+ (R04880, EC 1.1.1.1). Catalysed by S-(hydroxymethyl)glutathione dehydrogenase / alcohol dehydrogenase: MP3633_0573; alcohol dehydrogenase, propanol-preferring: MP3633_2018.
Creatinine <=> N-Methylhydantoin. Creatinine + H2O <=> N-Methylhydantoin + Ammonia (R02922, EC 3.5.4.21). Catalysed by cytosine/creatinine deaminase: MP3633_2463.
L-Glutamate 5-semialdehyde <=> L-Glutamate. L-Glutamate 5-semialdehyde + NAD+ + H2O <=> L-Glutamate + NADH + H+ (R00245, EC 1.2.1.88). Catalysed by RHH-type transcriptional regulator, proline utilization regulon repressor / proline dehydrogenase / delta 1-pyrroline-5-carboxylate dehydrogenase: putA.
3'-Phosphoadenylyl sulfate <=> Adenylyl sulfate. 3'-Phosphoadenylyl sulfate + H2O <=> Adenylyl sulfate + Orthophosphate (R00508, EC 3.1.3.7). Catalysed by 3'(2'), 5'-bisphosphate nucleotidase: MP3633_0039.
Parapyruvate <=> Pyruvate. Parapyruvate <=> 2 Pyruvate (R00008, EC 4.1.3.17). Catalysed by 4-hydroxy-4-methyl-2-oxoglutarate aldolase: MP3633_0448.
Arabinan <=> L-Arabinose. Arabinan + H2O <=> Arabinan + L-Arabinose (R01762, EC 3.2.1.55). Catalysed by alpha-L-arabinofuranosidase: MP3633_1478.
Raffinose <=> Sucrose. Raffinose + H2O <=> D-Galactose + Sucrose (R01103, EC 3.2.1.22). Catalysed by alpha-galactosidase: MP3633_2184.
Melibiose <=> D-Glucose. Melibiose + H2O <=> D-Galactose + D-Glucose (R01101, EC 3.2.1.22). Catalysed by alpha-galactosidase: MP3633_2184.
D-Gal alpha 1->6D-Gal alpha 1->6D-Glucose <=> D-Galactose. D-Gal alpha 1->6D-Gal alpha 1->6D-Glucose + H2O <=> D-Galactose + Melibiose (R05549, EC 3.2.1.22). Catalysed by alpha-galactosidase: MP3633_2184.
Raffinose <=> Stachyose. Stachyose + H2O <=> Raffinose + D-Galactose (R03634, EC 3.2.1.22). Catalysed by alpha-galactosidase: MP3633_2184.
sn-Glycerol 3-phosphate <=> Glycerone phosphate. sn-Glycerol 3-phosphate + NAD+ <=> Glycerone phosphate + NADH + H+ (R00842, EC 1.1.1.94). Catalysed by glycerol-3-phosphate dehydrogenase (NAD(P)+): MP3633_1897.
sn-Glycerol 3-phosphate <=> Glycerone phosphate. sn-Glycerol 3-phosphate + NADP+ <=> Glycerone phosphate + NADPH + H+ (R00844, EC 1.1.1.94). Catalysed by glycerol-3-phosphate dehydrogenase (NAD(P)+): MP3633_1897.
sn-Glycerol 3-phosphate <=> Glycerol. ATP + Glycerol <=> ADP + sn-Glycerol 3-phosphate (R00847, EC 2.7.1.30). Catalysed by glycerol kinase: MP3633_0437.
sn-Glycerol 3-phosphate <=> Glycerone phosphate. sn-Glycerol 3-phosphate + FAD <=> Glycerone phosphate + FADH2 (R00848, EC 1.1.5.3). Catalysed by glycerol-3-phosphate dehydrogenase: MP3633_0434.
1-Organyl-2-lyso-sn-glycero-3-phosphocholine <=> 1-Radyl-2-acyl-sn-glycero-3-phosphocholine. 1-Radyl-2-acyl-sn-glycero-3-phosphocholine + H2O <=> 1-Organyl-2-lyso-sn-glycero-3-phosphocholine + Carboxylate (R07387, EC 3.1.1.4). Catalysed by phospholipase A1/A2: MP3633_0969.
1,2-Diacyl-sn-glycerol <=> Phosphatidate. ATP + 1,2-Diacyl-sn-glycerol <=> ADP + Phosphatidate (R02240, EC 2.7.1.107). Catalysed by diacylglycerol kinase (ATP): MP3633_0618, dgkA (MP3633_3587); diacylglycerol kinase (ATP): MP3633_0193.
N-Acetyl-D-glucosamine 6-phosphate <=> D-Glucosamine 6-phosphate. N-Acetyl-D-glucosamine 6-phosphate + H2O <=> D-Glucosamine 6-phosphate + Acetate (R02059, EC 3.5.1.25). Catalysed by N-acetylglucosamine-6-phosphate deacetylase: MP3633_0283.
1-Aminocyclopropane-1-carboxylate <=> 2-Oxobutanoate. 1-Aminocyclopropane-1-carboxylate + H2O <=> 2-Oxobutanoate + Ammonia (R00997, EC 3.5.99.7). Catalysed by 1-aminocyclopropane-1-carboxylate deaminase: MP3633_1941.
Lactosylceramide <=> Globotriaosylceramide. H2O + Globotriaosylceramide <=> D-Galactose + Lactosylceramide (R05961, EC 3.2.1.22). Catalysed by alpha-galactosidase: MP3633_2184.
Ethanolamine <=> Acetaldehyde. Ethanolamine <=> Acetaldehyde + Ammonia (R00749, EC 4.3.1.7). Catalysed by ethanolamine ammonia-lyase large subunit: eutB (MP3633_0334); ethanolamine ammonia-lyase small subunit: eutC (MP3633_0333).
CDP-diacylglycerol <=> Phosphatidylglycerophosphate. CDP-diacylglycerol + sn-Glycerol 3-phosphate <=> CMP + Phosphatidylglycerophosphate (R01801, EC 2.7.8.5). Catalysed by CDP-diacylglycerol---glycerol-3-phosphate 3-phosphatidyltransferase: MP3633_1022.
Phosphatidylglycerophosphate <=> Phosphatidylglycerol. Phosphatidylglycerophosphate + H2O <=> Phosphatidylglycerol + Orthophosphate (R02029, EC 3.1.3.27). Catalysed by phosphatidylglycerophosphatase A: pgpA (MP3633_3440).
Cardiolipin <=> Phosphatidylglycerol. 2 Phosphatidylglycerol <=> Cardiolipin + Glycerol (R07390, EC 2.7.8.-). Catalysed by cardiolipin synthase A/B: MP3633_2875.
D-Glucose 6-phosphate <=> D-Glucose. ATP + D-Glucose <=> ADP + D-Glucose 6-phosphate (R00299, EC 2.7.1.2). Catalysed by glucokinase: glk.
D-Glucose 6-phosphate <=> D-Fructose 6-phosphate (R00771, EC 5.3.1.9). Catalysed by glucose-6-phosphate isomerase: pgi.
Cys-Gly <=> Glycine + L-Cysteine. Cys-Gly + H2O <=> L-Cysteine + Glycine (R00899, EC 3.4.11.1, 3.4.11.2). Catalysed by leucyl aminopeptidase: MP3633_0388; aminopeptidase N: MP3633_1947.
Glutathione <=> R-S-Glutathione. RX + Glutathione <=> Halide + R-S-Glutathione (R03522, EC 2.5.1.18). Catalysed by glutathione S-transferase: MP3633_0187, MP3633_0263, MP3633_0296, MP3633_2980, MP3633_3103.
R-S-Cysteinylglycine <=> S-Substituted L-cysteine. R-S-Cysteinylglycine + H2O <=> S-Substituted L-cysteine + Glycine (R04951, EC 3.4.11.1, 3.4.11.2). Catalysed by leucyl aminopeptidase: MP3633_0388; aminopeptidase N: MP3633_1947.
Glutathione disulfide <=> Glutathione. 2 Glutathione + NADP+ <=> Glutathione disulfide + NADPH + H+ (R00115, EC 1.8.1.7). Catalysed by glutathione reductase (NADPH): MP3633_1794.
Glutathione disulfide <=> Glutathione. 2 Glutathione + ROOH <=> Glutathione disulfide + H2O + ROH (R12578, EC 1.11.1.27). Catalysed by glutaredoxin/glutathione-dependent peroxiredoxin: MP3633_0443.
L-Fucose <=> L-Fucono-1,5-lactone. L-Fucose + NAD+ <=> L-Fucono-1,5-lactone + NADH + H+ (R08926, EC 1.1.1.122). Catalysed by D-threo-aldose 1-dehydrogenase: MP3633_0316.
L-Fucono-1,5-lactone <=> L-Fuconate. L-Fucono-1,5-lactone + H2O <=> L-Fuconate (R10689, EC 3.1.1.120). Catalysed by L-fucono-1,5-lactonase: MP3633_0307.
Nitroalkane <=> Nitrite. Ethylnitronate + Oxygen + Reduced FMN <=> Acetaldehyde + Nitrite + FMN + H2O (R00025, EC 1.13.12.16). Catalysed by nitronate monooxygenase: MP3633_1521, MP3633_3153.
4-Carboxy-4-hydroxy-2-oxoadipate <=> Oxaloacetate. 4-Carboxy-4-hydroxy-2-oxoadipate <=> Oxaloacetate + Pyruvate (R00350, EC 4.1.3.17). Catalysed by 4-hydroxy-4-methyl-2-oxoglutarate aldolase: MP3633_0448.
4-Hydroxy-2-oxoglutarate <=> Glyoxylate. 4-Hydroxy-2-oxoglutarate <=> Pyruvate + Glyoxylate (R00470, EC 4.1.3.42). Catalysed by 2-dehydro-3-deoxyphosphogluconate aldolase / (4S)-4-hydroxy-2-oxoglutarate aldolase: MP3633_0720.
L-Asparagine <=> L-Aspartate. L-Asparagine + H2O <=> L-Aspartate + Ammonia (R00485, EC 3.5.1.1). Catalysed by L-asparaginase: MP3633_3533.
ITP <=> IDP. ITP + H2O <=> IDP + Orthophosphate (R00719, EC 3.6.1.73). Catalysed by inosine/xanthosine triphosphatase: MP3633_2025.
ITP <=> IMP. ITP + H2O <=> IMP + Diphosphate (R00720, EC 3.6.1.66). Catalysed by XTP/dITP diphosphohydrolase: MP3633_3684; nucleoside triphosphate diphosphatase: MP3633_2792.
ITP <=> IDP. ATP + IDP <=> ADP + ITP (R00722, EC 2.7.4.6). Catalysed by nucleoside-diphosphate kinase: MP3633_2696.

The pathway described above: Metabolic pathways - Marinomonas primoryensis
KEGG pathway mpri01100
